NAD metabolism in Escherichia coli MS 84 1
Subsystem of AGORA2 Escherichia coli MS 84 1, a genome-scale metabolic model of Escherichia coli MS 84 1, version 2.01. It holds 21 reactions and 25 genes.

1. L-aspartate oxidase, EC 1.4.3.16
   L-aspartate + Water + O2 -> Hydrogen peroxide + Ammonium + Oxaloacetate  (cytosol)
   Genes: WP_001094499.1 or HMPREF9536_RS14840

2. L-aspartate oxidase, EC 1.4.3.16
   L-aspartate + Fumarate -> proton + Iminoaspartate + Succinate  (cytosol)

3. quinolinate synthase, EC 4.1.99.-
   Dihydroxyacetone phosphate + Iminoaspartate -> 2 Water + hydrogenphosphate + quinolinate(2-)  (cytosol)
   Genes: 749533.3.4696.peg

4. Nicotinate-Nucleotide Diphosphorylase (Carboxylating), EC 2.4.2.19
   2 proton + 5-Phospho-alpha-D-ribose 1-diphosphate + quinolinate(2-) -> Carbon dioxide + Nicotinate D-ribonucleotide + Diphosphate  (cytosol)
   Genes: 749533.3.3134.peg

5. Nicotinate-Nucleotide Adenylyltransferase, EC 2.7.7.1, 2.7.7.18
   ATP + proton + Nicotinate D-ribonucleotide -> Deamino-NAD+ + Diphosphate  (cytosol)
   Genes: 749533.3.5452.peg

6. NAD synthase (nh3), EC 6.3.1.5, 6.3.5.1
   ATP + Deamino-NAD+ + Ammonium -> AMP + proton + Nicotinamide adenine dinucleotide + Diphosphate  (cytosol)
   Genes: 749533.3.2700.peg

7. NAD Synthase (Glutamine-Hydrolysing), EC 6.3.5.1
   ATP + Deamino-NAD+ + L-glutamine + Water -> AMP + L-glutamate + proton + Nicotinamide adenine dinucleotide + Diphosphate  (cytosol)
   Genes: WP_000970134.1

8. Deamino-NAD+ Nucleotidohydrolase, EC 3.6.1.9
   Deamino-NAD+ + Water <-> AMP + 2 proton + Nicotinate D-ribonucleotide  (cytosol)
   Genes: WP_001324361.1

9. Nicotinate-nucleotide dimethylbenzimidazole phosphoribosyltransferase, EC 2.4.2.21
   5,6-Dimethylbenzimidazole + Nicotinate D-ribonucleotide -> N1-(5-Phospho-alpha-D-ribosyl)-5,6-dimethylbenzimidazole + proton + Nicotinate  (cytosol)

10. NAPRTase, EC 2.4.2.11
   proton + Nicotinate + 5-Phospho-alpha-D-ribose 1-diphosphate -> Nicotinate D-ribonucleotide + Diphosphate  (cytosol)
   Genes: HMPREF9536_RS20380 or WP_001323688.1

11. Nicotinate D-Ribonucleotide Phosphohydrolase, EC 3.1.3.-, 3.1.3.5
   Water + Nicotinate D-ribonucleotide -> Nicotinate D-ribonucleoside + hydrogenphosphate  (cytosol)
   Genes: HMPREF9536_RS18890

12. nucleotide phosphatase, EC 2.4.2.1
   proton + Nicotinate + alpha-D-Ribose 1-phosphate <-> Nicotinate D-ribonucleoside + hydrogenphosphate  (cytosol)
   Genes: HMPREF9536_RS10360 or (WP_000084573.1 or WP_000224877.1)

13. L-aspartate oxidase, EC 1.4.3.16
   L-aspartate + O2 -> Hydrogen peroxide + proton + Iminoaspartate  (cytosol)
   Genes: 749533.3.2204.peg

14. NAD diphosphatase, EC 3.6.1.22, 3.6.1.9
   Water + Nicotinamide adenine dinucleotide -> AMP + 2 proton + NMN  (cytosol)
   Genes: WP_001324361.1

15. nicotinamide-nucleotide adenylyltransferase, EC 2.7.7.1, 2.7.7.18
   ATP + proton + NMN -> Nicotinamide adenine dinucleotide + Diphosphate  (cytosol)
   Genes: HMPREF9536_RS10330 or HMPREF9536_RS00410

16. NMN phosphatase, EC 3.1.3.2
   ADP + proton + NMN -> ATP + N-Ribosylnicotinamide  (cytosol)
   Genes: HMPREF9536_RS10330 or HMPREF9536_RS10165

17. Purine-Nucleoside Phosphorylase, EC 2.4.2.-, 2.4.2.1
   hydrogenphosphate + N-Ribosylnicotinamide <-> proton + Nicotinamide + alpha-D-Ribose 1-phosphate  (cytosol)
   Genes: HMPREF9536_RS10360 or (WP_000084573.1 or WP_000224877.1)

18. nicotinamidase, EC 3.5.1.19
   Water + Nicotinamide -> Nicotinate + Ammonium  (cytosol)
   Genes: HMPREF9536_RS13190

19. NAD Kinase, EC 2.7.1.23
   ATP + Nicotinamide adenine dinucleotide -> ADP + proton + Nicotinamide adenine dinucleotide phosphate  (cytosol)
   Genes: HMPREF9536_RS11360

20. NAD kinase (dTTP), EC 2.7.1.23
   dTTP + Nicotinamide adenine dinucleotide -> dTDP + proton + Nicotinamide adenine dinucleotide phosphate  (cytosol)
   Genes: HMPREF9536_RS11360

21. NAD(P) transhydrogenase (B-specific), EC 1.6.1.1
   Nicotinamide adenine dinucleotide + Nicotinamide adenine dinucleotide phosphate - reduced <-> Nicotinamide adenine dinucleotide - reduced + Nicotinamide adenine dinucleotide phosphate  (cytosol)
   Genes: (HMPREF9536_RS0125085 or WP_001120810.1) or HMPREF9536_RS02645 or (WP_000014036.1 or HMPREF9536_RS02640)

Genes: WP_001094499.1, HMPREF9536_RS14840, 749533.3.2204.peg, WP_001324361.1, HMPREF9536_RS11360, 749533.3.2700.peg, WP_000970134.1, HMPREF9536_RS20380, WP_001323688.1, HMPREF9536_RS10330, HMPREF9536_RS00410, HMPREF9536_RS10165, HMPREF9536_RS13190, 749533.3.5452.peg, 749533.3.3134.peg, HMPREF9536_RS10360, WP_000084573.1, WP_000224877.1, HMPREF9536_RS18890, 749533.3.4696.peg, HMPREF9536_RS0125085, WP_001120810.1, HMPREF9536_RS02645, WP_000014036.1, HMPREF9536_RS02640